One subsystem of S33_minglc_871_04-11-2021 (andreas-wagner-uzh/community-assembly-2022), a genome-scale metabolic model of an organism or community that the file does not name: 12 reactions.
The model file names no subsystems; reactions are grouped by the subsystem or pathway that their identifiers have in BiGG, VMH, KEGG or MetaCyc, so a group may be only a fragment of its pathway.

reaction | equation | compartment | EC | gene rule | PMID
L-Arginine:oxygen 2-oxidoreductase (decarboxylating) | O2 + L-Arginine → H2O + CO2 + 4-Guanidinobutanamide | cytosol | - | - | -
L-Glutamate 5-semialdehyde:NAD+ oxidoreductase | H2O + NAD + glu5sa ⇌ NADH + L-Glutamate + H+ | cytosol | - | - | -
L-Arginine iminohydrolase | H2O + L-Arginine ⇌ NH3 + citr-L | cytosol | - | - | -
4-acetamidobutyrate deacetylase | H2O + 4-Acetamidobutanoate → Acetate + 4abut | cytosol | - | - | -
L-Histidine:4-aminobutanoate ligase (AMP-forming) | ATP + L-Histidine + 4abut ⇌ PPi + AMP + Homocarnosine | cytosol | - | - | -
alpha-Aminobutyryl histidine hydrolase | L-Histidine + 4abut → H2O + Homocarnosine | cytosol | - | - | -
N-Acetylputrescine:oxygen | H2O + O2 + N-Acetylputrescine → NH3 + H2O2 + N4-Acetylaminobutanal | cytosol | - | - | -
Putrescine:oxygen oxidoreductase (deaminating) | H2O + O2 + Putrescine → NH3 + H2O2 + 4-Aminobutanal | cytosol | - | - | -
N2-Acetyl-L-ornithine amidohydrolase | H2O + acorn → Acetate + Ornithine | cytosol | - | - | -
L-Ornithine ammonia-lyase(cyclizing) | Ornithine ⇌ NH3 + L-Proline | cytosol | - | - | -
Carbamoyl-phosphate:L-ornithine carbamoyltransferase | Ornithine + cbp → Phosphate + citr-L | cytosol | - | - | -
putrescine:pyruvate aminotransferase | Pyruvate + Putrescine → L-Alanine + 4-Aminobutanal | cytosol | - | - | -

Subsystem: Arginine and proline metabolism